One subsystem of LLm1 (Chrats-Melkonian/mi_cheese), a genome-scale metabolic model of an organism or community that the file does not name: 3 reactions and 4 genes.
The model file names no subsystems; reactions are grouped by the subsystem or pathway that their identifiers have in BiGG, VMH, KEGG or MetaCyc, so a group may be only a fragment of its pathway.

reaction | equation | compartment | EC | gene rule | PMID
Acetyl CoA C acyltransferase  decanoyl CoA | Acetyl-CoA + Decanoyl CoA <=> 3-Oxododecanoyl-CoA + CoA | cytosol | 2.3.1.16 | - | -
Acyl CoA dehydrogenase  decanoyl CoA | NAD+ + Decanoyl CoA <=> Trans-Dec-2-enoyl-CoA + H+ + NADH | cytosol | 1.1.1, 1.3.99.3 | - | -
B-ketoacyl synthetase (n-C14:0) | Acetyl-CoA + 17 H+ + 6 Malonyl-CoA + 12 NADPH => 6 CO2 + 7 CoA + 5 H2O + 12 NADP+ + Tetradecanoate (n-C14:0) | cytosol | 2.3.1.41 | CHCC10675_ID_18_48 or (CHCC10675_ID_18_46 and CHCC10675_ID_18_48 and CHCC10675_ID_18_49) or (CHCC10675_ID_18_48 and CHCC10675_ID_18_49 and CHCC10675_ID_27_71) | -

Genes: CHCC10675_ID_18_48, CHCC10675_ID_18_46, CHCC10675_ID_18_49, CHCC10675_ID_27_71

Subsystem: Lipids